# Selenocompound metabolism - Sphingomonas sp. R1
KEGG pathway sprr00450
Organism: Sphingomonas sp. R1 (Prokaryotes > Bacteria > Alphaproteobacteria > Sphingomonas)
The steps and any description are KEGG's general ones. This genome's genes are matched to them by orthology.
Only part of this genome's gene assignments is listed here.
Class: Metabolism > Metabolism of other amino acids

Reactions
Selenate => Adenylyl selenate. ATP + Selenate <=> Diphosphate + Adenylyl selenate (R04929, EC 2.7.7.4). Catalysed by bifunctional enzyme CysN/CysC: cysN (OIM94_18240); sulfate adenylyltransferase subunit 2: cysD (OIM94_18245).
L-Selenocystathionine => Selenohomocysteine. L-Selenocystathionine + H2O <=> Selenohomocysteine + Ammonia + Pyruvate (R04941, EC 4.4.1.13). Catalysed by cysteine-S-conjugate beta-lyase: metC (OIM94_11525).
L-Selenomethionine => Selenomethionyl-tRNA(Met). ATP + L-Selenomethionine + tRNA(Met) <=> AMP + Diphosphate + Selenomethionyl-tRNA(Met) (R04773, EC 6.1.1.10). Catalysed by methionyl-tRNA synthetase: metG (OIM94_03360).
